A KEGG organism pathway
Organism: Pseudomonas sp. AN-1 (Prokaryotes > Bacteria > other Gammaproteobacteria > Pseudomonas)
Genes are placed on KEGG's reference pathway by orthology. The organism may not use every step.
Only part of this genome's gene assignments is listed here.

[Reaction sequence 1 (genes listed for only part of it)]
1) L-Glutamate => 4-Aminobutanoate. Reaction R00261.
2) 4-Aminobutanoate <=> Succinate semialdehyde. 4-Aminobutanoate + 2-Oxoglutarate <=> Succinate semialdehyde + L-Glutamate (R01648, EC 2.6.1.19). Catalysed by 5-aminovalerate/4-aminobutyrate aminotransferase: gabT (SK095_05760), gabT (SK095_15260). Alternatively: 4-Aminobutanoate + Pyruvate <=> Succinate semialdehyde + L-Alanine (R10178, EC 2.6.1.96). Catalysed by 4-aminobutyrate---pyruvate transaminase: SK095_08810.
3) Succinate semialdehyde => Succinate. Succinate semialdehyde + NAD+ + H2O <=> Succinate + NADH + H+ (R00713, EC 1.2.1.16). Catalysed by succinate-semialdehyde dehydrogenase / glutarate-semialdehyde dehydrogenase: gabD (SK095_05755), gabD (SK095_15265), gabD (SK095_17550). Alternatively: Succinate semialdehyde + NADP+ + H2O <=> Succinate + NADPH + H+ (R00714, EC 1.2.1.16, 1.2.1.79). Catalysed by succinate-semialdehyde dehydrogenase / glutarate-semialdehyde dehydrogenase: gabD.

[Further reactions]
- L-Glutamate <=> Ammonia + 2-Oxoglutarate. L-Glutamate + NAD+ + H2O <=> 2-Oxoglutarate + Ammonia + NADH + H+ (R00243, EC 1.4.1.2). Catalysed by glutamate dehydrogenase: SK095_08730.
- L-Glutamate <=> Ammonia + 2-Oxoglutarate. L-Glutamate + NADP+ + H2O <=> 2-Oxoglutarate + Ammonia + NADPH + H+ (R00248, EC 1.4.1.13, 1.4.1.4). Catalysed by glutamate dehydrogenase (NADP+): gdhA (SK095_12005); glutamate synthase (NADPH) large chain: gltB (SK095_18380); glutamate synthase (NADPH) small chain: SK095_18385.
- L-Glutamine + 2-Oxoglutarate => L-Glutamate. 2 L-Glutamate + NADP+ <=> L-Glutamine + 2-Oxoglutarate + NADPH + H+ (R00114, EC 1.4.1.13). Catalysed by glutamate synthase (NADPH) large chain: gltB; glutamate synthase (NADPH) small chain: SK095_18385.
- L-Glutamate => L-Glutamine. ATP + L-Glutamate + Ammonia <=> ADP + Orthophosphate + L-Glutamine (R00253, EC 6.3.1.2). Catalysed by glutamine synthetase: SK095_05720, SK095_08725, SK095_14105, SK095_15415, SK095_15425, glnA (SK095_18080), glnT (SK095_20340).
- L-Glutamine => Ammonia + L-Glutamate. L-Glutamine + H2O <=> L-Glutamate + Ammonia (R00256, EC 3.5.1.2, 6.3.5.5). Catalysed by glutaminase: glsB (SK095_14225); carbamoyl-phosphate synthase large subunit: carB (SK095_12580); carbamoyl-phosphate synthase small subunit: carA (SK095_12585).
- L-Glutamine => Carbamoyl phosphate. 2 ATP + L-Glutamine + HCO3- + H2O <=> 2 ADP + Orthophosphate + L-Glutamate + Carbamoyl phosphate (R00575, EC 6.3.5.5). Catalysed by carbamoyl-phosphate synthase large subunit: carB; carbamoyl-phosphate synthase small subunit: carA.
- 2-Oxoglutaramate => 2-Oxoglutarate. 2-Oxoglutaramate + H2O <=> 2-Oxoglutarate + Ammonia (R00269, EC 3.5.1.3). Catalysed by omega-amidase: SK095_11535.
- L-Glutamine => D-Glucosamine 6-phosphate. L-Glutamine + D-Fructose 6-phosphate <=> L-Glutamate + D-Glucosamine 6-phosphate (R00768, EC 2.6.1.16). Catalysed by glutamine---fructose-6-phosphate transaminase (isomerizing): glmS (SK095_15050).
- L-Glutamine => 5-Phosphoribosylamine. 5-Phosphoribosylamine + Diphosphate + L-Glutamate <=> L-Glutamine + 5-Phospho-alpha-D-ribose 1-diphosphate + H2O (R01072, EC 2.4.2.14). Catalysed by amidophosphoribosyltransferase: purF (SK095_09070).
- (S)-1-Pyrroline-5-carboxylate <=> L-Glutamate. (S)-1-Pyrroline-5-carboxylate + NAD+ + 2 H2O <=> L-Glutamate + NADH + H+ (R00707, EC 1.2.1.88). Catalysed by RHH-type transcriptional regulator, proline utilization regulon repressor / proline dehydrogenase / delta 1-pyrroline-5-carboxylate dehydrogenase: putA (SK095_20775).
- (S)-1-Pyrroline-5-carboxylate <=> L-Glutamate. (S)-1-Pyrroline-5-carboxylate + NADP+ + 2 H2O <=> L-Glutamate + NADPH + H+ (R00708, EC 1.2.1.88). Catalysed by RHH-type transcriptional regulator, proline utilization regulon repressor / proline dehydrogenase / delta 1-pyrroline-5-carboxylate dehydrogenase: putA.
- L-Alanine <=> Pyruvate. L-Alanine + 2-Oxoglutarate <=> Pyruvate + L-Glutamate (R00258, EC 2.6.1.2). Catalysed by alanine-synthesizing transaminase: SK095_07020.
- Pyruvate => L-Alanine. L-Alanine + NAD+ + H2O <=> Pyruvate + Ammonia + NADH + H+ (R00396, EC 1.4.1.1). Catalysed by alanine dehydrogenase: ald (SK095_14900).
- 2-Oxosuccinamate => Oxaloacetate. 2-Oxosuccinamate + H2O <=> Oxaloacetate + Ammonia (R00348, EC 3.5.1.3). Catalysed by omega-amidase: SK095_11535.
- L-Aspartate <=> Oxaloacetate. L-Aspartate + 2-Oxoglutarate <=> Oxaloacetate + L-Glutamate (R00355, EC 2.6.1.1). Catalysed by aspartate aminotransferase: SK095_04205.
- L-Aspartate => Oxaloacetate. L-Aspartate + H2O + Oxygen <=> Oxaloacetate + Ammonia + Hydrogen peroxide (R00357, EC 1.4.3.16). Catalysed by L-aspartate oxidase: nadB (SK095_20690).
- L-Asparagine => L-Aspartate. L-Asparagine + H2O <=> L-Aspartate + Ammonia (R00485, EC 3.5.1.1). Catalysed by L-asparaginase: SK095_14215.
- L-Aspartate => Fumarate. L-Aspartate <=> Fumarate + Ammonia (R00490, EC 4.3.1.1). Catalysed by aspartate ammonia-lyase: SK095_14195.
- L-Aspartate <=> L-Asparagine. ATP + L-Aspartate + L-Glutamine + H2O <=> AMP + Diphosphate + L-Asparagine + L-Glutamate (R00578, EC 6.3.5.4). Catalysed by asparagine synthase (glutamine-hydrolysing): asnB (SK095_08320).
- L-Aspartate => N6-(1,2-Dicarboxyethyl)-AMP. GTP + IMP + L-Aspartate <=> GDP + Orthophosphate + N6-(1,2-Dicarboxyethyl)-AMP (R01135, EC 6.3.4.4). Catalysed by adenylosuccinate synthase: SK095_11820.
- N6-(1,2-Dicarboxyethyl)-AMP => Fumarate. N6-(1,2-Dicarboxyethyl)-AMP <=> Fumarate + AMP (R01083, EC 4.3.2.2). Catalysed by adenylosuccinate lyase: purB (SK095_07820).
- L-Aspartate => N-Carbamoyl-L-aspartate. Carbamoyl phosphate + L-Aspartate <=> Orthophosphate + N-Carbamoyl-L-aspartate (R01397, EC 2.1.3.2). Catalysed by aspartate carbamoyltransferase catalytic subunit: SK095_13425.
- L-Aspartate => N-(L-Arginino)succinate. ATP + L-Citrulline + L-Aspartate <=> AMP + Diphosphate + N-(L-Arginino)succinate (R01954, EC 6.3.4.5). Catalysed by argininosuccinate synthase: SK095_20915.
- N-(L-Arginino)succinate => Fumarate. N-(L-Arginino)succinate <=> Fumarate + L-Arginine (R01086, EC 4.3.2.1). Catalysed by argininosuccinate lyase: argH (SK095_15895).

This pathway is Alanine, aspartate and glutamate metabolism - Pseudomonas sp. AN-1.
KEGG pathway psao00250
Class: Metabolism > Amino acid metabolism
